Lactococcus lactis subsp. cremoris MG1363_GCF_000009425.1.seed (wupeng1998/PEAR): D-Glutamine and D-glutamate metabolism
Organism: Lactococcus cremoris subsp. cremoris MG1363
3 reactions and 3 genes.
The model file names no subsystems; reactions are grouped by the subsystem or pathway that their identifiers have in BiGG, VMH, KEGG or MetaCyc, so a group may be only a fragment of its pathway.

1. UDP-N-acetylmuramate:L-alanine ligase (ADP-forming) (rxn02286_c0), EC 6.3.2.8
   ATP + L-Alanine + UDP-MurNAc → ADP + Phosphate + H+ + UDP-N-acetylmuramoyl-L-alanine  (cytosol)
   Genes: WP_011835988.1

2. UDP-N-acetylmuramoyl-L-alanine:D-glutamate ligase(ADP-forming) (rxn02008_c0), EC 6.3.2.9
   ATP + D-Glutamate + UDP-N-acetylmuramoyl-L-alanine → ADP + Phosphate + H+ + UDP-N-acetylmuramoyl-L-alanyl-D-glutamate  (cytosol)
   Genes: WP_011834864.1

3. glutamate racemase (rxn00193_c0), EC 5.1.1.3
   L-Glutamate ⇌ D-Glutamate  (cytosol)
   Genes: WP_011835087.1

Genes: WP_011835988.1, WP_011834864.1, WP_011835087.1